A KEGG organism pathway
Organism: Agrilutibacter terrestris (Prokaryotes > Bacteria > other Gammaproteobacteria > Agrilutibacter) (part 2 of 3)
Derived from the reference map by orthology, which does not show that the pathway is active here.

Reaction sequence 14 (genes listed for only part of it):
Step 2: 4-Hydroxybenzoate + all-trans-Polyprenyl diphosphate <=> 4-Hydroxy-3-polyprenylbenzoate. all-trans-Polyprenyl diphosphate + 4-Hydroxybenzoate <=> 4-Hydroxy-3-polyprenylbenzoate + Diphosphate (R05000, EC 2.5.1.39). Catalysed by 4-hydroxybenzoate polyprenyltransferase: ubiA (H8B22_07840).
Step 3: 4-Hydroxy-3-polyprenylbenzoate <=> 2-Polyprenylphenol. Reaction R04985. No gene is listed for this step.
Step 4: 2-Polyprenylphenol <=> 2-Polyprenyl-6-hydroxyphenol. Reaction R08768. No gene is listed for this step.
Step 5: 2-Polyprenyl-6-hydroxyphenol <=> 2-Polyprenyl-6-methoxyphenol. 2-Polyprenyl-6-hydroxyphenol + S-Adenosyl-L-methionine <=> 2-Polyprenyl-6-methoxyphenol + S-Adenosyl-L-homocysteine (R08769, EC 2.1.1.222). Catalysed by 2-polyprenyl-6-hydroxyphenyl methylase / 3-demethylubiquinone-9 3-methyltransferase: ubiG (H8B22_13365).
Step 6: 2-Polyprenyl-6-methoxyphenol <=> 2-Methoxy-6-all-trans-polyprenyl-1,4-benzoquinol. 2-Polyprenyl-6-methoxyphenol + Oxygen <=> 2-Methoxy-6-all-trans-polyprenyl-1,4-benzoquinol + H2O (R12658, EC 1.14.13.-). Catalysed by 2-octaprenyl-6-methoxyphenol hydroxylase: ubiH (H8B22_10025).
Step 7: 2-Methoxy-6-all-trans-polyprenyl-1,4-benzoquinol <=> 5-Methoxy-2-methyl-3-(all-trans-polyprenyl)benzene-1,4-diol. S-Adenosyl-L-methionine + 2-Methoxy-6-all-trans-polyprenyl-1,4-benzoquinol <=> S-Adenosyl-L-homocysteine + 5-Methoxy-2-methyl-3-(all-trans-polyprenyl)benzene-1,4-diol (R09737, EC 2.1.1.201). Catalysed by demethylmenaquinone methyltransferase / 2-methoxy-6-polyprenyl-1,4-benzoquinol methylase: ubiE (H8B22_09125).
Step 8: 5-Methoxy-2-methyl-3-(all-trans-polyprenyl)benzene-1,4-diol <=> 3-Demethylubiquinol. 5-Methoxy-2-methyl-3-(all-trans-polyprenyl)benzene-1,4-diol + Reduced acceptor + Oxygen <=> 3-Demethylubiquinol + Acceptor + H2O (R12067, EC 1.14.99.60). Catalysed by 3-demethoxyubiquinol 3-hydroxylase: H8B22_10030; 3-demethoxyubiquinol 3-hydroxylase: coq7 (H8B22_04285).
Step 9: 3-Demethylubiquinol <=> Ubiquinol. S-Adenosyl-L-methionine + 3-Demethylubiquinol <=> S-Adenosyl-L-homocysteine + Ubiquinol (R12657, EC 2.1.1.64). Catalysed by 2-polyprenyl-6-hydroxyphenyl methylase / 3-demethylubiquinone-9 3-methyltransferase: ubiG.

Reaction sequence 15 (genes listed for only part of it):
Step 1: L-Valine <=> 3-Methyl-2-oxobutanoic acid. Reaction R01214 (H8B22_04840, H8B22_09865), as in step 5 of reaction sequence 1.
Step 2: 3-Methyl-2-oxobutanoic acid <=> 2-Dehydropantoate. 5,10-Methylenetetrahydrofolate + 3-Methyl-2-oxobutanoic acid + H2O <=> Tetrahydrofolate + 2-Dehydropantoate (R01226, EC 2.1.2.11). Catalysed by 3-methyl-2-oxobutanoate hydroxymethyltransferase: panB (H8B22_12765).
Step 3: 2-Dehydropantoate <=> (R)-Pantoate. Reaction R02472. No gene is listed for this step.
Step 4: New starting compound: L-Aspartate <=> beta-Alanine. L-Aspartate <=> beta-Alanine + CO2 (R00489, EC 4.1.1.11). Catalysed by aspartate 1-decarboxylase: H8B22_12775.
Step 5: (R)-Pantoate + beta-Alanine <=> Pantothenate. ATP + (R)-Pantoate + beta-Alanine <=> AMP + Diphosphate + Pantothenate (R02473, EC 6.3.2.1). Catalysed by pantoate--beta-alanine ligase: H8B22_12770.

Reaction sequence 16 (genes listed for only part of it):
Step 1: Ammonia <=> L-Glutamine. ATP + L-Glutamate + Ammonia <=> ADP + Orthophosphate + L-Glutamine (R00253, EC 6.3.1.2). Catalysed by glutamine synthetase: glnA (H8B22_06965).
Step 2: L-Glutamine <=> Carbamoyl phosphate. 2 ATP + L-Glutamine + HCO3- + H2O <=> 2 ADP + Orthophosphate + L-Glutamate + Carbamoyl phosphate (R00575, EC 6.3.5.5). Catalysed by carbamoyl-phosphate synthase large subunit: carB (H8B22_00300); carbamoyl-phosphate synthase small subunit: carA (H8B22_00310).
Step 3: Carbamoyl phosphate <=> L-Citrulline. Reaction R01398. No gene is listed for this step.
Step 4: L-Citrulline <=> N-(L-Arginino)succinate. ATP + L-Citrulline + L-Aspartate <=> AMP + Diphosphate + N-(L-Arginino)succinate (R01954, EC 6.3.4.5). Catalysed by argininosuccinate synthase: H8B22_13450.
Step 5: N-(L-Arginino)succinate <=> L-Arginine. N-(L-Arginino)succinate <=> Fumarate + L-Arginine (R01086, EC 4.3.2.1). Catalysed by argininosuccinate lyase: argH (H8B22_13475).
Step 6: L-Arginine <=> CO2 + Ammonia. Reaction R13308. No gene is listed for this step.

Reaction sequence 17 (genes listed for only part of it):
Step 1: Dimethylallyl diphosphate + Isopentenyl diphosphate <=> Geranyl diphosphate. Dimethylallyl diphosphate + Isopentenyl diphosphate <=> Diphosphate + Geranyl diphosphate (R01658, EC 2.5.1.1). Catalysed by farnesyl diphosphate synthase: ispA (H8B22_12195).
Step 2: Geranyl diphosphate + Isopentenyl diphosphate <=> trans,trans-Farnesyl diphosphate. Geranyl diphosphate + Isopentenyl diphosphate <=> Diphosphate + trans,trans-Farnesyl diphosphate (R02003, EC 2.5.1.10). Catalysed by farnesyl diphosphate synthase: ispA.
Step 3: trans,trans-Farnesyl diphosphate + Isopentenyl diphosphate <=> Geranylgeranyl diphosphate. Reaction R02061. No gene is listed for this step.

Further reactions:
* 3-Oxo-OPC8-CoA <=> OPC6-CoA. OPC6-CoA + Acetyl-CoA <=> CoA + 3-Oxo-OPC8-CoA (R07891, EC 2.3.1.16). Catalysed by acetyl-CoA acyltransferase: H8B22_14510.
* 3-Oxo-OPC6-CoA <=> OPC4-CoA. OPC4-CoA + Acetyl-CoA <=> CoA + 3-Oxo-OPC6-CoA (R07895, EC 2.3.1.16). Catalysed by acetyl-CoA acyltransferase: H8B22_14510.
* 3-Oxo-OPC4-CoA <=> (+)-7-Isojasmonic acid CoA. (+)-7-Isojasmonic acid CoA + Acetyl-CoA <=> CoA + 3-Oxo-OPC4-CoA (R07899, EC 2.3.1.16). Catalysed by acetyl-CoA acyltransferase: H8B22_14510.
* Acetyl-CoA <=> Acetoacetyl-CoA. 2 Acetyl-CoA <=> CoA + Acetoacetyl-CoA (R00238, EC 2.3.1.16, 2.3.1.9). Catalysed by acetyl-CoA C-acetyltransferase: H8B22_00540, H8B22_06925, H8B22_13690; acetyl-CoA acyltransferase: H8B22_14510.
* 1,4-Dihydroxy-2-naphthoyl-CoA <=> 1,4-Dihydroxy-2-naphthoate. 1,4-Dihydroxy-2-naphthoyl-CoA + H2O <=> 1,4-Dihydroxy-2-naphthoate + CoA (R07262, EC 3.1.2.28). Catalysed by 1,4-dihydroxy-2-naphthoyl-CoA hydrolase: H8B22_07005.
* 2-Phosphoglycolate <=> Glycolate. 2-Phosphoglycolate + H2O <=> Glycolate + Orthophosphate (R01334, EC 3.1.3.18). Catalysed by phosphoglycolate phosphatase: H8B22_09745.
* Glycolate + Oxygen <=> Glyoxylate + Hydrogen peroxide (R00475, EC 1.1.3.15). Catalysed by glycolate dehydrogenase iron-sulfur subunit: H8B22_04280.
* Glycine <=> L-Serine. 5,10-Methylenetetrahydrofolate + Glycine + H2O <=> Tetrahydrofolate + L-Serine (R00945, EC 2.1.2.1). Catalysed by glycine hydroxymethyltransferase: H8B22_03885.
* Glycine <=> Ammonia. Glycine + Tetrahydrofolate + NAD+ <=> 5,10-Methylenetetrahydrofolate + Ammonia + CO2 + NADH + H+ (R01221, EC 1.4.1.27). Catalysed by glycine cleavage system P protein (glycine dehydrogenase): gcvP (H8B22_11305); dihydrolipoyl dehydrogenase: lpdA (H8B22_00870), lpdA (H8B22_05440); glycine cleavage system T protein (aminomethyltransferase): gcvT (H8B22_09990), H8B22_10890; glycine cleavage system H protein: gcvH (H8B22_09995).
* Demethylmenaquinol <=> Menaquinol. Demethylmenaquinol + S-Adenosyl-L-methionine <=> Menaquinol + S-Adenosyl-L-homocysteine (R09736, EC 2.1.1.163). Catalysed by demethylmenaquinone methyltransferase / 2-methoxy-6-polyprenyl-1,4-benzoquinol methylase: ubiE.
* D-Fructose 6-phosphate <=> D-Mannose 6-phosphate. D-Mannose 6-phosphate <=> D-Fructose 6-phosphate (R00772, EC 5.3.1.8). Catalysed by mannose-1-phosphate guanylyltransferase / mannose-6-phosphate isomerase: H8B22_04140.
* D-Mannose 6-phosphate <=> D-Mannose 1-phosphate (R01818, EC 5.4.2.8). Catalysed by phosphomannomutase / phosphoglucomutase: H8B22_06505.
* D-Mannose 1-phosphate <=> GDP-mannose. GTP + D-Mannose 1-phosphate <=> Diphosphate + GDP-mannose (R00885, EC 2.7.7.13). Catalysed by mannose-1-phosphate guanylyltransferase / mannose-6-phosphate isomerase: H8B22_04140.
* Anthraniloyl-CoA <=> 2-Methylquinolin-4-ol. Anthraniloyl-CoA + 2 Malonyl-CoA <=> 2-Methylquinolin-4-ol + 3 CO2 + 3 CoA (R12049, EC 2.3.1.-). Catalysed by acyl carrier protein: acpP (H8B22_01865), H8B22_08355.
* Indoleglycerol phosphate <=> Indole. Indoleglycerol phosphate <=> Indole + D-Glyceraldehyde 3-phosphate (R02340, EC 4.2.1.20). Catalysed by tryptophan synthase alpha chain: H8B22_12995; tryptophan synthase beta chain: trpB.
* L-Methionine <=> S-Adenosyl-L-methionine. Orthophosphate + Diphosphate + S-Adenosyl-L-methionine <=> ATP + L-Methionine + H2O (R00177, EC 2.5.1.6). Catalysed by S-adenosylmethionine synthetase: H8B22_09895.
* Chorismate <=> Prephenate (R01715, EC 5.4.99.5). Catalysed by chorismate mutase / prephenate dehydratase: pheA (H8B22_14300).
* Prephenate <=> Phenylpyruvate. Prephenate <=> Phenylpyruvate + H2O + CO2 (R01373, EC 4.2.1.51). Catalysed by chorismate mutase / prephenate dehydratase: pheA.
* Phenylpyruvate <=> L-Phenylalanine. L-Phenylalanine + 2-Oxoglutarate <=> Phenylpyruvate + L-Glutamate (R00694, EC 2.6.1.1, 2.6.1.9). Catalysed by aspartate aminotransferase: H8B22_10585; histidinol-phosphate aminotransferase: H8B22_13525, H8B22_14305.
* L-Arogenate <=> L-Phenylalanine. L-Arogenate <=> L-Phenylalanine + H2O + CO2 (R00691, EC 4.2.1.51). Catalysed by chorismate mutase / prephenate dehydratase: pheA.
* O-Acetyl-L-serine + Hydrogen sulfide <=> L-Cysteine. O-Acetyl-L-serine + Hydrogen sulfide <=> L-Cysteine + Acetate (R00897, EC 2.5.1.47). Catalysed by cysteine synthase: cysK (H8B22_02730).
* L-Glutamate + L-Cysteine => gamma-L-Glutamyl-L-cysteine. ATP + L-Glutamate + L-Cysteine <=> ADP + Orthophosphate + gamma-L-Glutamyl-L-cysteine (R00894, EC 6.3.2.2). Catalysed by glutamate---cysteine ligase: H8B22_06120.
* trans,trans-Farnesyl diphosphate <=> di-trans,poly-cis-Undecaprenyl diphosphate. trans,trans-Farnesyl diphosphate + 8 Isopentenyl diphosphate <=> di-trans,poly-cis-Undecaprenyl diphosphate + 8 Diphosphate (R06447, EC 2.5.1.31). Catalysed by undecaprenyl diphosphate synthase: uppS (H8B22_12290).
* trans,trans-Farnesyl diphosphate <=> all-trans-Octaprenyl diphosphate. trans,trans-Farnesyl diphosphate + 5 Isopentenyl diphosphate <=> all-trans-Octaprenyl diphosphate + 5 Diphosphate (R09248, EC 2.5.1.90). Catalysed by octaprenyl-diphosphate synthase: H8B22_02535.
* Acyl-carrier protein + Malonyl-CoA <=> Malonyl-[acyl-carrier protein]. Malonyl-CoA + Acyl-carrier protein <=> CoA + Malonyl-[acyl-carrier protein] (R01626, EC 2.3.1.39). Catalysed by [acyl-carrier-protein] S-malonyltransferase: fabD (H8B22_01875).
* Acetyl-CoA <=> Malonyl-CoA. ATP + Acetyl-CoA + HCO3- <=> ADP + Orthophosphate + Malonyl-CoA (R00742, EC 6.4.1.2). Catalysed by acetyl-CoA carboxylase, biotin carboxylase subunit: accC (H8B22_05045); acetyl-CoA carboxylase carboxyl transferase subunit alpha: H8B22_12215; acetyl-CoA carboxylase carboxyl transferase subunit beta: H8B22_13000; acetyl-CoA carboxylase biotin carboxyl carrier protein: H8B22_05035.
* Acetate <=> Acetyl-CoA. ATP + Acetate + CoA <=> AMP + Diphosphate + Acetyl-CoA (R00235, EC 6.2.1.1). Catalysed by acetyl-CoA synthetase: acs (H8B22_08060).
* Propanoyl-CoA + Acetyl-CoA <=> 2-Methylacetoacetyl-CoA. Propanoyl-CoA + Acetyl-CoA <=> CoA + 2-Methylacetoacetyl-CoA (R00927, EC 2.3.1.16). Catalysed by acetyl-CoA acyltransferase: H8B22_14510.
* Malonyl-CoA <=> Dodecanoyl-[acyl-carrier protein]. Malonyl-CoA + Acetyl-CoA <=> Dodecanoyl-[acyl-carrier protein] (R11671). Catalysed by 3-oxoacyl-[acyl-carrier protein] reductase: H8B22_00630, fabG (H8B22_01870), fabG (H8B22_08390); enoyl-[acyl-carrier protein] reductase I: H8B22_02035; [acyl-carrier-protein] S-malonyltransferase: fabD.
* L-Aspartate <=> Oxaloacetate. L-Aspartate + 2-Oxoglutarate <=> Oxaloacetate + L-Glutamate (R00355, EC 2.6.1.1). Catalysed by aspartate aminotransferase: H8B22_10585.
* 2,3-Bis-(O-geranylgeranyl)-sn-glycerol 1-phosphate <=> 2,3-Bis-(O-phytanyl)-sn-glycerol 1-phosphate. 2,3-Bis-(O-phytanyl)-sn-glycerol 1-phosphate + 8 NAD+ <=> 2,3-Bis-(O-geranylgeranyl)-sn-glycerol 1-phosphate + 8 NADH + 8 H+ (R10325, EC 1.3.1.101). Catalysed by digeranylgeranylglycerophospholipid reductase: H8B22_00975.
* 2,3-Bis-(O-geranylgeranyl)-sn-glycerol 1-phosphate <=> 2,3-Bis-(O-phytanyl)-sn-glycerol 1-phosphate. 2,3-Bis-(O-phytanyl)-sn-glycerol 1-phosphate + 8 NADP+ <=> 2,3-Bis-(O-geranylgeranyl)-sn-glycerol 1-phosphate + 8 NADPH + 8 H+ (R10326, EC 1.3.1.101). Catalysed by digeranylgeranylglycerophospholipid reductase: H8B22_00975.
* 2,3-Bis-(O-geranylgeranyl)-sn-glycerol 1-phosphate <=> 2,3-Bis-(O-phytanyl)-sn-glycerol 1-phosphate. 2,3-Bis-(O-phytanyl)-sn-glycerol 1-phosphate + Acceptor <=> 2,3-Bis-(O-geranylgeranyl)-sn-glycerol 1-phosphate + Reduced acceptor (R10331, EC 1.3.7.11). Catalysed by digeranylgeranylglycerophospholipid reductase: H8B22_00975.
* Pyruvate <=> Phosphoenolpyruvate. ATP + Pyruvate + H2O <=> AMP + Phosphoenolpyruvate + Orthophosphate (R00199, EC 2.7.9.2). Catalysed by pyruvate, water dikinase: ppsA (H8B22_14630).
* Pyruvate <=> Phosphoenolpyruvate. ATP + Pyruvate <=> ADP + Phosphoenolpyruvate (R00200, EC 2.7.1.40). Catalysed by pyruvate kinase: pyk (H8B22_09750).
* Pyruvate <=> Acetyl-CoA. Pyruvate + CoA + NAD+ <=> Acetyl-CoA + CO2 + NADH + H+ (R00209, EC 1.2.1.104). Catalysed by pyruvate dehydrogenase E1 component: aceE (H8B22_05855); dihydrolipoyl dehydrogenase: lpdA; pyruvate dehydrogenase E2 component (dihydrolipoyllysine-residue acetyltransferase): H8B22_05450.
* Oxaloacetate <=> Phosphoenolpyruvate. GTP + Oxaloacetate <=> GDP + Phosphoenolpyruvate + CO2 (R00431, EC 4.1.1.32). Catalysed by phosphoenolpyruvate carboxykinase (GTP): H8B22_03100.
* Oxaloacetate <=> Phosphoenolpyruvate. ITP + Oxaloacetate <=> IDP + Phosphoenolpyruvate + CO2 (R00726, EC 4.1.1.32). Catalysed by phosphoenolpyruvate carboxykinase (GTP): H8B22_03100.
* Sinapyl alcohol <=> Syringyl lignin (R03919, EC 1.11.1.21). Catalysed by catalase-peroxidase: katG (H8B22_12630).
* Dopamine <=> 3,4-Dihydroxyphenylacetaldehyde. Dopamine + H2O + Oxygen <=> 3,4-Dihydroxyphenylacetaldehyde + Ammonia + Hydrogen peroxide (R04300, EC 1.4.3.4). Catalysed by monoamine oxidase: H8B22_04985.
* L-Tyrosine <=> 3-(4-Hydroxyphenyl)pyruvate. L-Tyrosine + 2-Oxoglutarate <=> 3-(4-Hydroxyphenyl)pyruvate + L-Glutamate (R00734, EC 2.6.1.1, 2.6.1.9). Catalysed by aspartate aminotransferase: H8B22_10585; histidinol-phosphate aminotransferase: H8B22_13525, H8B22_14305.
* Coniferyl alcohol <=> Guaiacyl lignin (R02596, EC 1.11.1.21). Catalysed by catalase-peroxidase: katG.
* 4-Coumaryl alcohol <=> p-Hydroxyphenyl lignin (R04007, EC 1.11.1.21). Catalysed by catalase-peroxidase: katG.
* Dimethylallyl diphosphate <=> tRNA containing 6-isopentenyladenosine. Dimethylallyl diphosphate + tRNA adenine <=> Diphosphate + tRNA containing 6-isopentenyladenosine (R01122, EC 2.5.1.75). Catalysed by tRNA dimethylallyltransferase: miaA (H8B22_11190).
* Dimethylallyl diphosphate <=> 1-Hydroxy-2-methyl-2-butenyl 4-diphosphate. Dimethylallyl diphosphate + 2 Oxidized ferredoxin + H2O <=> 1-Hydroxy-2-methyl-2-butenyl 4-diphosphate + 2 Reduced ferredoxin + 2 H+ (R08210, EC 1.17.7.4). Catalysed by 4-hydroxy-3-methylbut-2-en-1-yl diphosphate reductase: ispH.
* Menaquinone <=> Menaquinol. Menaquinone + H+ + NADH <=> Menaquinol + NAD+ (R02964, EC 1.6.5.2). Catalysed by NAD(P)H dehydrogenase (quinone): wrbA (H8B22_10225).
* Phylloquinol <=> Phylloquinone. Phylloquinone + NADH + H+ <=> Phylloquinol + NAD+ (R03816, EC 1.6.5.2). Catalysed by NAD(P)H dehydrogenase (quinone): wrbA.
* Diacetyl <=> (S)-Acetoin. Diacetyl + NADH + H+ <=> (S)-Acetoin + NAD+ (R09078, EC 1.1.1.304). Catalysed by meso-butanediol dehydrogenase / (S,S)-butanediol dehydrogenase / diacetyl reductase: H8B22_06855.
* L-Valine <=> 3-Methyl-2-oxobutanoic acid. L-Valine + Pyruvate <=> 3-Methyl-2-oxobutanoic acid + L-Alanine (R01215, EC 2.6.1.66). Catalysed by alanine-synthesizing transaminase: H8B22_05935.
* L-Valine <=> 3-Methyl-2-oxobutanoic acid. L-Valine + H2O + NAD+ <=> 3-Methyl-2-oxobutanoic acid + Ammonia + NADH + H+ (R01434, EC 1.4.1.9). Catalysed by leucine dehydrogenase: H8B22_13700.
* L-Isoleucine <=> (S)-3-Methyl-2-oxopentanoic acid. L-Isoleucine + NAD+ + H2O <=> (S)-3-Methyl-2-oxopentanoic acid + Ammonia + NADH + H+ (R02196, EC 1.4.1.9). Catalysed by leucine dehydrogenase: H8B22_13700.
* 2-Oxoglutarate <=> Succinyl-CoA. 2-Oxoglutarate + CoA + NAD+ <=> Succinyl-CoA + CO2 + NADH + H+ (R08549, EC 1.2.1.105). Catalysed by 2-oxoglutarate dehydrogenase E1 component: H8B22_00860; dihydrolipoyl dehydrogenase: lpdA; 2-oxoglutarate dehydrogenase E2 component (dihydrolipoamide succinyltransferase): sucB (H8B22_00865).
* L-Glutamate <=> 2-Oxoglutarate. 2 L-Glutamate + NADP+ <=> L-Glutamine + 2-Oxoglutarate + NADPH + H+ (R00114, EC 1.4.1.13). Catalysed by glutamate synthase (NADPH) large chain: gltB (H8B22_07580); glutamate synthase (NADPH) small chain: H8B22_07575.
* L-Glutamate <=> L-Glutamyl 5-phosphate. ATP + L-Glutamate <=> ADP + L-Glutamyl 5-phosphate (R00239, EC 2.7.2.11). Catalysed by glutamate 5-kinase: proB (H8B22_13480).
* L-Glutamate <=> N-Acetyl-L-glutamate. Acetyl-CoA + L-Glutamate <=> CoA + N-Acetyl-L-glutamate (R00259, EC 2.3.1.1). Catalysed by amino-acid N-acetyltransferase: H8B22_13985; bifunctional N-acetylglutamate synthase/kinase: H8B22_13460.
* N-Acetyl-L-glutamate <=> N-Acetyl-L-glutamate 5-phosphate. ATP + N-Acetyl-L-glutamate <=> ADP + N-Acetyl-L-glutamate 5-phosphate (R02649, EC 2.7.2.8). Catalysed by bifunctional N-acetylglutamate synthase/kinase: H8B22_13460.
* Uroporphyrinogen I <=> Coproporphyrinogen I. Uroporphyrinogen I <=> Coproporphyrinogen I + 4 CO2 (R04972, EC 4.1.1.37). Catalysed by uroporphyrinogen decarboxylase: H8B22_02965.
* Heme <=> Heme O. Heme + H2O + trans,trans-Farnesyl diphosphate <=> Heme O + Diphosphate (R07411, EC 2.5.1.141). Catalysed by heme o synthase: H8B22_06330.
* Heme O <=> Heme A. Heme O + H2O + 2 Acceptor <=> Heme A + 2 Reduced acceptor (R07412, EC 1.17.99.9). Catalysed by heme a synthase: H8B22_06335.
* 3-Phospho-D-glycerate <=> 3-Phospho-D-glyceroyl phosphate. ATP + 3-Phospho-D-glycerate <=> ADP + 3-Phospho-D-glyceroyl phosphate (R01512, EC 2.7.2.3). Catalysed by phosphoglycerate kinase: H8B22_09740.
* 3-Phospho-D-glycerate <=> 3-Phosphonooxypyruvate. 3-Phospho-D-glycerate + NAD+ <=> 3-Phosphonooxypyruvate + NADH + H+ (R01513, EC 1.1.1.95). Catalysed by D-3-phosphoglycerate dehydrogenase / 2-oxoglutarate reductase: H8B22_10670.
* L-Serine <=> Pyruvate. L-Serine <=> Pyruvate + Ammonia (R00220, EC 4.3.1.17, 4.3.1.19). Catalysed by L-serine dehydratase: H8B22_02995; threonine dehydratase: H8B22_04845, H8B22_07780.
* O-Phospho-L-serine <=> 3-Phosphonooxypyruvate. O-Phospho-L-serine + 2-Oxoglutarate <=> 3-Phosphonooxypyruvate + L-Glutamate (R04173, EC 2.6.1.52). Catalysed by phosphoserine aminotransferase: serC (H8B22_14295).
* L-Serine <=> L-Cysteine. L-Serine + Hydrogen sulfide <=> L-Cysteine + H2O (R00891, EC 4.2.1.22). Catalysed by cystathionine beta-synthase: H8B22_04235.
* L-Serine <=> L-Cystathionine. L-Serine + L-Homocysteine <=> L-Cystathionine + H2O (R01290, EC 4.2.1.22). Catalysed by cystathionine beta-synthase: H8B22_04235.
* L-Cystathionine <=> L-Cysteine. L-Cystathionine + H2O <=> L-Cysteine + Ammonia + 2-Oxobutanoate (R01001, EC 4.4.1.1). Catalysed by cystathionine gamma-lyase: H8B22_04220.
* L-Homocysteine <=> L-Methionine. 5-Methyltetrahydrofolate + L-Homocysteine <=> Tetrahydrofolate + L-Methionine (R00946, EC 2.1.1.13). Catalysed by 5-methyltetrahydrofolate--homocysteine methyltransferase: H8B22_00740, metH (H8B22_00745).
* 2-(2'-Methylthio)ethylmalic acid <=> 3-(2'-Methylthio)ethylmalic acid (R08620, EC 4.2.1.170). Catalysed by 3-isopropylmalate/(R)-2-methylmalate dehydratase large subunit: leuC.
* 2-Oxo-5-methylthiopentanoic acid <=> Homomethionine. 2-Oxo-5-methylthiopentanoic acid + L-Amino acid <=> Homomethionine + 2-Oxo acid (R08622, EC 2.6.1.-). Catalysed by branched-chain amino acid aminotransferase: H8B22_04840, H8B22_09865.
* 2-Phospho-D-glycerate <=> Phosphoenolpyruvate. 2-Phospho-D-glycerate <=> Phosphoenolpyruvate + H2O (R00658, EC 4.2.1.11). Catalysed by enolase 1/2/3: eno (H8B22_11095).
* 2-Phospho-D-glycerate <=> 3-Phospho-D-glycerate (R01518, EC 5.4.2.12). Catalysed by 2,3-bisphosphoglycerate-independent phosphoglycerate mutase: H8B22_06420.
* Ammonia <=> L-Glutamine. L-Glutamine + H2O <=> L-Glutamate + Ammonia (R00256, EC 6.3.5.5). Catalysed by carbamoyl-phosphate synthase large subunit: carB; carbamoyl-phosphate synthase small subunit: carA.
* L-Proline <=> (S)-1-Pyrroline-5-carboxylate. L-Proline + NAD+ <=> (S)-1-Pyrroline-5-carboxylate + NADH + H+ (R01248, EC 1.5.1.2). Catalysed by pyrroline-5-carboxylate reductase: H8B22_02925.
* L-Proline <=> (S)-1-Pyrroline-5-carboxylate. L-Proline + NADP+ <=> (S)-1-Pyrroline-5-carboxylate + NADPH + H+ (R01251, EC 1.5.1.2). Catalysed by pyrroline-5-carboxylate reductase: H8B22_02925.
* L-Proline <=> (S)-1-Pyrroline-5-carboxylate. L-Proline + Quinone <=> (S)-1-Pyrroline-5-carboxylate + Hydroquinone (R01253, EC 1.5.5.2). Catalysed by RHH-type transcriptional regulator, proline utilization regulon repressor / proline dehydrogenase / delta 1-pyrroline-5-carboxylate dehydrogenase: putA (H8B22_06380).
* ATP + Glycerol <=> ADP + sn-Glycerol 3-phosphate (R00847, EC 2.7.1.30). Catalysed by glycerol kinase: H8B22_06825.
* CDP-diacylglycerol <=> Phosphatidylserine. CDP-diacylglycerol + L-Serine <=> CMP + Phosphatidylserine (R01800, EC 2.7.8.8). Catalysed by CDP-diacylglycerol---serine O-phosphatidyltransferase: H8B22_01175, pssA (H8B22_04050).
* Phosphatidylserine <=> Phosphatidylethanolamine. Phosphatidylserine <=> Phosphatidylethanolamine + CO2 (R02055, EC 4.1.1.65). Catalysed by phosphatidylserine decarboxylase: psd (H8B22_12945).
* Phosphatidate <=> CDP-diacylglycerol. CTP + Phosphatidate <=> Diphosphate + CDP-diacylglycerol (R01799, EC 2.7.7.41). Catalysed by phosphatidate cytidylyltransferase: H8B22_05070, H8B22_12285.
* 1,2-Diacyl-sn-glycerol <=> Phosphatidate. ATP + 1,2-Diacyl-sn-glycerol <=> ADP + Phosphatidate (R02240, EC 2.7.1.107). Catalysed by diacylglycerol kinase (ATP): H8B22_03215.
* Links Triacylglycerol and 1,2-Diacyl-sn-glycerol. Triacylglycerol + CoA <=> 1,2-Diacyl-sn-glycerol + Acyl-CoA (R02251, EC 2.3.1.20). Catalysed by wax synthase / diacylglycerol O-acyltransferase: H8B22_00565.
* Phosphatidylcholine <=> (9Z,12Z,15Z)-Octadecatrienoic acid. Phosphatidylcholine + H2O <=> 1-Acyl-sn-glycero-3-phosphocholine + (9Z,12Z,15Z)-Octadecatrienoic acid (R07859, EC 3.1.1.4). Catalysed by phospholipase A1/A2: H8B22_01535.
* Phosphatidylcholine <=> (9Z,12Z,15Z)-Octadecatrienoic acid. Phosphatidylcholine + H2O <=> 2-Acyl-sn-glycero-3-phosphocholine + (9Z,12Z,15Z)-Octadecatrienoic acid (R07860, EC 3.1.1.32). Catalysed by phospholipase A1/A2: H8B22_01535.
* Phosphatidylethanolamine <=> Phosphatidyl-N-methylethanolamine. S-Adenosyl-L-methionine + Phosphatidylethanolamine <=> S-Adenosyl-L-homocysteine + Phosphatidyl-N-methylethanolamine (R02056, EC 2.1.1.17). Catalysed by phosphatidylethanolamine/phosphatidyl-N-methylethanolamine N-methyltransferase: H8B22_11490.
* Phosphatidyl-N-methylethanolamine <=> Phosphatidyl-N-dimethylethanolamine. S-Adenosyl-L-methionine + Phosphatidyl-N-methylethanolamine <=> S-Adenosyl-L-homocysteine + Phosphatidyl-N-dimethylethanolamine (R03424, EC 2.1.1.71). Catalysed by phosphatidylethanolamine/phosphatidyl-N-methylethanolamine N-methyltransferase: H8B22_11490.
* Phosphatidyl-N-dimethylethanolamine <=> Phosphatidylcholine. S-Adenosyl-L-methionine + Phosphatidyl-N-dimethylethanolamine <=> S-Adenosyl-L-homocysteine + Phosphatidylcholine (R01320, EC 2.1.1.71). Catalysed by phosphatidylethanolamine/phosphatidyl-N-methylethanolamine N-methyltransferase: H8B22_11490.

Name of this pathway: Biosynthesis of secondary metabolites - Agrilutibacter terrestris
KEGG pathway lsx01110
